genome-scale metabolic model for Pseudomonas aeruginosa PAO1 (medeirosfilho1/Integration-paeruginosa): Citrate cycle
Organism: Pseudomonas aeruginosa PAO1
24 reactions and 29 genes.

- H+ + Oxalosuccinate -> CO2 + 2-Oxoglutarate in the cytosol. Oxalosuccinate:NADP+ oxidoreductase (decarboxylating) (EC 1.1.1.42, 4.1.1.-), encoded by icd [PA2623] and idh [PA2624]. PROTEIN_ASSOCIATION: Icd and Idh
PROTEIN_CLASS: 1.1.1.42
SOURCE: Opt208964
DGR: -3.09
DGR_ERROR: 0.54
KEGG: R00268
METACYC: RXN-8642.c
BIGG: IDP2_2|IDP3_2
IMO1056: null
KEGG_PATHWAY: Citrate cycle (TCA cycle)
METACYC_PATHWAY: null
MODELSEED_PATHWAY: Scenario:TCA Cycle/SuccinylCoA to Oxaloacetate;Scenario:TCA Cycle/AcetylCoA and Oxaloacetate to Oxoglutarate;Scenario:TCA Cycle/Oxaloacetate to SuccinylCoA;Scenario:TCA Cycle/AcetylCoA and Oxaloacetate to SuccinylCoA;Scenario:TCA Cycle/AcetylCoA and Oxaloacetate to Oxaloacetate;Scenario:TCA Cycle/Fumarate to Oxaloacetate;Scenario:TCA Cycle/Oxaloace
- NAD + CoA + 2-Oxoglutarate -> NADH + CO2 + Succinyl-CoA in the cytosol. 2-Oxogluterate dehydrogenase (EC 1.2.1.M9, 1.2.4.2, 1.8.1.4), encoded by (sucA [PA1585] and sucB [PA1586] and lpdG [PA1587]) or (sucA [PA1585] and sucB [PA1586] and lpdV [PA2250]) or (sucA [PA1585] and sucB [PA1586] and lpd3 [PA4829]). PROTEIN_ASSOCIATION: SucA and SucB and (LpdG or LpdV or Lpd3)
PROTEIN_CLASS: 1.2.4.2|1.8.1.4|2.3.1.61
SOURCE: iMO1056
DGR: -8.14
DGR_ERROR: 1.6
KEGG: R08549
METACYC: 2OXOGLUTARATEDEH-RXN.c
BIGG: AKGD|AKGDH|TEST_AKGDH
IMO1056: AKGD
KEGG_PATHWAY: null
METACYC_PATHWAY: Energy-Metabolism|GLYCOLYSIS-TCA-GLYOX-BYPASS|GLYCOLYSIS-VARIANTS|PWY-5464|PWY-5690|TCA|TCA-GLYOX-BYPASS|TCA-VARIANTS
MODELSEED_PATHWAY: null
REFERENCES: null
- ADP + Phosphate + Succinyl-CoA -> ATP + CoA + Succinate in the cytosol. Succinate:CoA ligase (ADP-forming) (EC 6.2.1.5), encoded by sucC [PA1588] and sucD [PA1589]. PROTEIN_ASSOCIATION: SucC and SucD
PROTEIN_CLASS: 6.2.1.5
SOURCE: iMO1056|Opt208964
DGR: -1.06
DGR_ERROR: 1.21
KEGG: R00405
METACYC: SUCCCOASYN-RXN.c
BIGG: SUCOAS|SUCOAS1m
IMO1056: SUCOAS
KEGG_PATHWAY: Citrate cycle (TCA cycle)|Propanoate metabolism|Carbon fixation pathways in prokaryotes
METACYC_PATHWAY: Autotrophic-CO2-Fixation|Biosynthesis|C1-COMPOUNDS|CO2-Fixation|Degradation|Energy-Metabolism|Fermentation|GLYCOLYSIS-TCA-GLYOX-BYPASS|GLYCOLYSIS-VARIANTS|P23-PWY|P42-PWY|PWY-5392|PWY-5464|PWY-5537|PWY-5538|PWY-5690|PWY-5913|PWY-6146|PWY-6728|PWY-6969|Pyruvate-Degradation|Reductive-TCA-Cycles
- Fumarate + FADH2 <-> FAD + Succinate in the cytosol. Succinate:(acceptor) oxidoreductase (EC 1.3.99.1), encoded by sdhC [PA1581] and sdhD [PA1582] and sdhA [PA1583] and sdhB [PA1584]. PROTEIN_ASSOCIATION: SdhC and SdhD and SdhA and SdhB
PROTEIN_CLASS: 1.3.99.1
SOURCE: iMO1056|Opt208964
DGR: 5.68
DGR_ERROR: 2.01
KEGG: R00408
METACYC: null
BIGG: FRD|FRDSUCD1i|SUCD1|SUCD1i
IMO1056: SUCD1
KEGG_PATHWAY: Butanoate metabolism|Carbon fixation pathways in prokaryotes
METACYC_PATHWAY: null
MODELSEED_PATHWAY: Scenario:TCA Cycle/SuccinylCoA to Oxaloacetate;Scenario:TCA Cycle/AcetylCoA and Oxaloacetate to Oxoglutarate;Scenario:Succinate dehydrogenase/FADH2 ubiquinone oxidation;Scenario:TCA Cycle/Fumarate to Oxaloacetate;Scenario:TCA Cycle/Oxaloacetate to Succinate;Scenario:TCA Cycle/Ace
- Succinate + Menaquinone 8 <-> Fumarate + Menaquinol 8 in the cytosol. fumarate reductase (EC 1.3.99.1), encoded by sdhC [PA1581] and sdhD [PA1582] and sdhA [PA1583] and sdhB [PA1584]. PROTEIN_ASSOCIATION: SdhC and SdhD and SdhA and SdhB
PROTEIN_CLASS: 1.3.5.1
SOURCE: Opt208964
DGR: -162.01
DGR_ERROR: 4.26
KEGG: null
METACYC: null
BIGG: FRD2
IMO1056: null
KEGG_PATHWAY: null
METACYC_PATHWAY: null
MODELSEED_PATHWAY: null
REFERENCES: null
- H2O + Fumarate <-> L-Malate in the cytosol. (S)-Malate hydro-lyase (EC 4.2.1.2), encoded by (fumC2 [PA0854]) or (PA4333) or (fumC1 [PA4470]). PROTEIN_ASSOCIATION: FumC2 or PA4333 or FumC1
PROTEIN_CLASS: 4.2.1.2
SOURCE: iMO1056|Opt208964
DGR: 0.61
DGR_ERROR: 0.87
KEGG: R01082
METACYC: FUMHYDR-RXN.c
BIGG: FUM|FUM1_2
IMO1056: FUM
KEGG_PATHWAY: Citrate cycle (TCA cycle)|Carbon fixation pathways in prokaryotes
METACYC_PATHWAY: ANAEROBIC-RESPIRATION|ANARESP1-PWY|Amino-Acid-Degradation|Autotrophic-CO2-Fixation|Biosynthesis|C1-COMPOUNDS|CO2-Fixation|Degradation|Energy-Metabolism|FERMENTATION-PWY|Fermentation|GLUTAMATE-DEG|GLYCOLYSIS-TCA-GLYOX-BYPASS|GLYCOLYSIS-VARIANTS|P105-PWY|P108-PWY|P23-PWY|P42-PWY|PWY-5088|PWY-5392|PWY-5464|PWY-561|PWY
- NAD + L-Malate -> NADH + Oxaloacetate + H+ in the cytosol. (S)-malate:NAD+ oxidoreductase (EC 1.1.1.299, 1.1.1.37), encoded by PA1252. PROTEIN_ASSOCIATION: PA1252
PROTEIN_CLASS: 1.1.1.37
SOURCE: iMO1056
DGR: 6.22
DGR_ERROR: 1.1
KEGG: R00342
METACYC: MALATE-DEH-RXN.c|RXN-10813.c.metaexp.NAD_NADH|RXN-13408.c
BIGG: MDH|MDHi2
IMO1056: MDH
KEGG_PATHWAY: Citrate cycle (TCA cycle)|Pyruvate metabolism|Glyoxylate and dicarboxylate metabolism|Methane metabolism|Carbon fixation in photosynthetic organisms|Carbon fixation pathways in prokaryotes
METACYC_PATHWAY: ANAEROBIC-RESPIRATION|ANARESP1-PWY|ASPARTATE-DEG|Amino-Acid-Degradation|Autotrophic-CO2-Fixation|Biosynthesis|C1-COMPOUNDS|CARBO-BIOSYNTHESIS|CO2-Fixation|Carbohydrates-Biosynthe
- ADP + Phosphate + Oxaloacetate + H+ -> ATP + Pyruvate + H2CO3 in the cytosol. Pyruvate:carbon-dioxide ligase (ADP-forming) (EC 6.4.1.1), encoded by (PA1400) or (PA5435 and PA5436). PROTEIN_ASSOCIATION: PA1400 or (PA5435 and PA5436)
PROTEIN_CLASS: 6.4.1.1
SOURCE: iMO1056|Opt208964
DGR: -1.07
DGR_ERROR: 0.74
KEGG: R00344
METACYC: PYRUVATE-CARBOXYLASE-RXN.c
BIGG: PC|PYC1|PYC2
IMO1056: PC
KEGG_PATHWAY: Citrate cycle (TCA cycle)|Pyruvate metabolism|Carbon fixation pathways in prokaryotes
METACYC_PATHWAY: Autotrophic-CO2-Fixation|Biosynthesis|C1-COMPOUNDS|CARBO-BIOSYNTHESIS|CO2-Fixation|Carbohydrates-Biosynthesis|Degradation|Gluconeogenesis|P42-PWY|PWY-5750|PWY-6142|PWY-6146|Reductive-TCA-Cycles
MODELSEED_PATHWAY: Scenario:Pyruvate metabolism I/ anaplerotic reactions, PEP/Phos
- H2O + Acetyl-CoA + Oxaloacetate -> CoA + H+ + Citrate in the cytosol. Citrate oxaloacetate-lyase ((pro-3S)-CH2COO- -> acetyl-CoA) (EC 2.3.3.1, 2.3.3.16, 2.3.3.3), encoded by gltA [PA1580]. PROTEIN_ASSOCIATION: GltA
PROTEIN_CLASS: 2.3.3.1
SOURCE: iMO1056|Opt208964
DGR: 8.93
DGR_ERROR: 1.31
KEGG: R00351
METACYC: CITRATE-RE-SYNTHASE-RXN.c|CITSYN-RXN.c
BIGG: CIT2|CS
IMO1056: CS
KEGG_PATHWAY: Citrate cycle (TCA cycle)|Glyoxylate and dicarboxylate metabolism
METACYC_PATHWAY: ANAEROBIC-RESPIRATION|ANARESP1-PWY|Amino-Acid-Biosynthesis|Biosynthesis|Carbohydrates-Biosynthesis|Energy-Metabolism|FERMENTATION-PWY|Fermentation|GLUTAMINE-SYN|GLYCOLYSIS-TCA-GLYOX-BYPASS|GLYCOLYSIS-VARIANTS|GLYOXYLATE-BYPASS|IND-AMINO-ACID-SYN|P105-PWY|PWY-5464|PWY-561|PWY-5690|PWY-5750|PWY-5913|PWY-6549|PWY-672
- Citrate -> Acetate + Oxaloacetate in the cytosol. Citrate oxaloacetate-lyase ((pro-3S)-CH2COO- -->acetate) (EC 4.1.3.6), encoded by PA0883. PROTEIN_ASSOCIATION: PA0883
PROTEIN_CLASS: 4.1.3.6
SOURCE: Opt208964
DGR: 1.63
DGR_ERROR: 0.66
KEGG: R00362
METACYC: CITLY-RXN.c
BIGG: CITL|CITLr
IMO1056: null
KEGG_PATHWAY: Citrate cycle (TCA cycle)
METACYC_PATHWAY: null
MODELSEED_PATHWAY: null
REFERENCES: null
- H2O + cis-Aconitate <-> Citrate in the cytosol. citrate hydro-lyase (EC 4.2.1.3, 4.2.1.4), encoded by (PA0794) or (acnA [PA1562]) or (acnB [PA1787]). PROTEIN_ASSOCIATION: PA0794 or AcnA or AcnB
PROTEIN_CLASS: 4.2.1.3
SOURCE: Opt208964
DGR: 1.47
DGR_ERROR: 0.9
KEGG: R01325
METACYC: ACONITATEDEHYDR-RXN.c|CITRATE-DEHYDRATASE-RXN.c
BIGG: ACONTa
IMO1056: null
KEGG_PATHWAY: Citrate cycle (TCA cycle)|Glyoxylate and dicarboxylate metabolism|Carbon fixation pathways in prokaryotes
METACYC_PATHWAY: ANAEROBIC-RESPIRATION|ANARESP1-PWY|Amino-Acid-Biosynthesis|Autotrophic-CO2-Fixation|Biosynthesis|C1-COMPOUNDS|CO2-Fixation|Carbohydrates-Biosynthesis|Degradation|Energy-Metabolism|FERMENTATION-PWY|Fermentation|GLUTAMINE-SYN|GLYCOLYSIS-TCA-GLYOX-BYPASS|GLYC
- FAD + L-Malate -> Oxaloacetate + FADH2 in the cytosol. (S)-Malate:(acceptor) oxidoreductase (EC 1.1.5.4), encoded by (mqoA [PA3452]) or (mqoB [PA4640]). PROTEIN_ASSOCIATION: MqoA or MqoB
PROTEIN_CLASS: 1.1.5.4
SOURCE: Opt208964
DGR: -3.1
DGR_ERROR: 1.85
KEGG: R01257
METACYC: null
BIGG: null
IMO1056: null
KEGG_PATHWAY: Pyruvate metabolism
METACYC_PATHWAY: null
MODELSEED_PATHWAY: Scenario:TCA Cycle/SuccinylCoA to Oxaloacetate;Scenario:TCA Cycle/AcetylCoA and Oxaloacetate to Oxoglutarate;Scenario:TCA Cycle/Oxaloacetate to SuccinylCoA;Scenario:TCA Cycle/AcetylCoA and Oxaloacetate to SuccinylCoA;Scenario:TCA Cycle/AcetylCoA and Oxaloacetate to Oxaloacetate;Scenario:TCA Cycle/Fumarate to Oxaloacetate;Scenario:TCA Cycle/Oxaloacetate to Succinate
REFE
- L-Malate + Ubiquinone-8 -> Oxaloacetate + Ubiquinol-8 in the cytosol. Malate dehydrogenase (ubiquinone 8 as acceptor) (EC 1.1.5.4, 1.1.99.16), encoded by (mqoA [PA3452]) or (mqoB [PA4640]). PROTEIN_ASSOCIATION: MqoA or MqoB
PROTEIN_CLASS: 1.1.5.4
SOURCE: Opt208964
DGR: -11.22
DGR_ERROR: 2.64
KEGG: null
METACYC: MALATE-DEHYDROGENASE-ACCEPTOR-RXN.c.metaexp.CPD-9956_UBIQUINONE-8
BIGG: MDH2
IMO1056: MDH2
KEGG_PATHWAY: null
METACYC_PATHWAY: Energy-Metabolism|GLYCOLYSIS-TCA-GLYOX-BYPASS|GLYCOLYSIS-VARIANTS|TCA|TCA-GLYOX-BYPASS|TCA-VARIANTS
MODELSEED_PATHWAY: null
REFERENCES: null
- L-Malate + Menaquinone 8 -> Oxaloacetate + Menaquinol 8 in the cytosol. Malate dehydrogenase (menaquinone 8 as acceptor) (EC 1.1.99.16), encoded by (mqoA [PA3452]) or (mqoB [PA4640]). PROTEIN_ASSOCIATION: MqoA or MqoB
PROTEIN_CLASS: 1.1.5.4
SOURCE: Opt208964
DGR: 153.23
DGR_ERROR: 4.2
KEGG: null
METACYC: null
BIGG: MDH3
IMO1056: null
KEGG_PATHWAY: null
METACYC_PATHWAY: null
MODELSEED_PATHWAY: null
REFERENCES: null
- Succinate + 2-Demethylmenaquinone 8 <-> Fumarate + 2-Demethylmenaquinol 8 in the cytosol. fumarate reductase (EC 1.3.99.1), encoded by sdhC [PA1581] and sdhD [PA1582] and sdhA [PA1583] and sdhB [PA1584]. PROTEIN_ASSOCIATION: SdhC and SdhD and SdhA and SdhB
PROTEIN_CLASS: 1.3.5.1
SOURCE: Opt208964
DGR: -31.4
DGR_ERROR: 1.04
KEGG: null
METACYC: null
BIGG: FRD3
IMO1056: null
KEGG_PATHWAY: null
METACYC_PATHWAY: null
MODELSEED_PATHWAY: null
REFERENCES: null
- Succinate + Ubiquinone-8 <-> Fumarate + Ubiquinol-8 in the cytosol. succinate dehydrogenase (irreversible) (EC 1.3.5.1, 1.3.99.1), encoded by sdhC [PA1581] and sdhD [PA1582] and sdhA [PA1583] and sdhB [PA1584]. PROTEIN_ASSOCIATION: SdhC and SdhD and SdhA and SdhB
PROTEIN_CLASS: 1.3.5.1
SOURCE: Opt208964
DGR: -2.44
DGR_ERROR: 2.55
KEGG: null
METACYC: SUCCINATE-DEHYDROGENASE-UBIQUINONE-RXN.c.metaexp.CPD-9956_UBIQUINONE-8
BIGG: SUCD7|SUCDi
IMO1056: null
KEGG_PATHWAY: null
METACYC_PATHWAY: AEROBIC-RESPIRATION|Electron-Transfer|Energy-Metabolism|GLYCOLYSIS-TCA-GLYOX-BYPASS|GLYCOLYSIS-VARIANTS|PWY-3781|PWY-4302|PWY-5464|PWY-561|PWY-5690|PWY-5913|PWY-6728|PWY0-1329|PWY0-1353|Respiration|TCA|TCA-GLYOX-BYPASS|TCA-VARIANTS
MODELSEED_PATHWAY: null
REFERENCES: null
- Succinyl-CoA + Itaconate <-> Succinate + Itaconyl-CoA in the cytosol. Succinyl-CoA:citramalate CoA-transferase (EC 2.8.3.20, 2.8.3.7), encoded by PA0882. PROTEIN_ASSOCIATION: PA0882
PROTEIN_CLASS: 2.8.3.7
SOURCE: Curation
DGR: 0
DGR_ERROR: 2
KEGG: R02407
METACYC: RXN-8987.c
BIGG: null
IMO1056: null
KEGG_PATHWAY: C5-Branched dibasic acid metabolism
METACYC_PATHWAY: Itaconate degradation
MODELSEED_PATHWAY: null
REFERENCES: null
- Succinyl-CoA + S-Citramalate <-> Succinate + L-Citramalyl-CoA in the cytosol. Succinyl-CoA:citramalate CoA-transferase (EC 2.8.3.7), encoded by PA0882. PROTEIN_ASSOCIATION: PA0882
PROTEIN_CLASS: 2.8.3.7
SOURCE: Curation
DGR: 0
DGR_ERROR: 2
KEGG: R03154
METACYC: 2.8.3.7-RXN.c
BIGG: null
IMO1056: null
KEGG_PATHWAY: C5-Branched dibasic acid metabolism
METACYC_PATHWAY: Itaconate degradation
MODELSEED_PATHWAY: null
REFERENCES: null
- L-Citramalyl-CoA <-> H2O + Itaconyl-CoA in the cytosol. L-Citramalyl-CoA hydro-lyase (EC 4.2.1.56), encoded by PA0878. PROTEIN_ASSOCIATION: PA0878
PROTEIN_CLASS: 4.2.1.56
SOURCE: Curation
DGR: 2.36
DGR_ERROR: 0.82
KEGG: R02491
METACYC: ITACONYL-COA-HYDRATASE-RXN.c
BIGG: null
IMO1056: null
KEGG_PATHWAY: C5-Branched dibasic acid metabolism
METACYC_PATHWAY: Itaconate degradation
MODELSEED_PATHWAY: null
REFERENCES: null
- L-Citramalyl-CoA -> Pyruvate + Acetyl-CoA in the cytosol. (3S)-Citramalyl-CoA pyruvate-lyase (EC 4.1.3.24, 4.1.3.25), encoded by PA0883. PROTEIN_ASSOCIATION: PA0883
PROTEIN_CLASS: 4.1.3.25
SOURCE: Curation
DGR: 3.17
DGR_ERROR: 0.44
KEGG: R00237
METACYC: CITRAMALYL-COA-LYASE-RXN.c
BIGG: null
IMO1056: null
KEGG_PATHWAY: C5-Branched dibasic acid metabolism
METACYC_PATHWAY: Itaconate degradation
MODELSEED_PATHWAY: null
REFERENCES: null
- NADPH + H+ + Oxalosuccinate <-> NADP + Isocitrate in the cytosol. Isocitrate:NADP+ oxidoreductase (decarboxylating) (EC 1.1.1.42), encoded by icd [PA2623] and idh [PA2624]. PROTEIN_ASSOCIATION: Icd and Idh
PROTEIN_CLASS: 1.1.1.42
SOURCE: Opt208964
DGR: 6.22
DGR_ERROR: 1.1
KEGG: R01899
METACYC: null
BIGG: IDP2_1|IDP3_1
IMO1056: null
KEGG_PATHWAY: Citrate cycle (TCA cycle)
METACYC_PATHWAY: null
MODELSEED_PATHWAY: Scenario:TCA Cycle/SuccinylCoA to Oxaloacetate;Scenario:TCA Cycle/AcetylCoA and Oxaloacetate to Oxoglutarate;Scenario:TCA Cycle/Oxaloacetate to SuccinylCoA;Scenario:TCA Cycle/AcetylCoA and Oxaloacetate to SuccinylCoA;Scenario:TCA Cycle/AcetylCoA and Oxaloacetate to Oxaloacetate;Scenario:TCA Cycle/Fumarate to Oxaloacetate;Scenario:TCA Cycle/Oxaloacetate to 
- H2O + cis-Aconitate <-> Isocitrate in the cytosol. isocitrate hydro-lyase (EC 4.2.1.3), encoded by (PA0794) or (acnA [PA1562]) or (acnB [PA1787]). PROTEIN_ASSOCIATION: PA0794 or AcnA or AcnB
PROTEIN_CLASS: 4.2.1.3
SOURCE: Opt208964
DGR: 0.05
DGR_ERROR: 0.9
KEGG: R01900
METACYC: null
BIGG: ACONTb
IMO1056: null
KEGG_PATHWAY: Citrate cycle (TCA cycle)|Glyoxylate and dicarboxylate metabolism|Carbon fixation pathways in prokaryotes
METACYC_PATHWAY: null
MODELSEED_PATHWAY: Scenario:TCA Cycle/SuccinylCoA to Oxaloacetate;Scenario:TCA Cycle/AcetylCoA and Oxaloacetate to Oxoglutarate;Scenario:TCA Cycle/Fumarate to Oxaloacetate;Scenario:TCA Cycle/Oxaloacetate to Succinate;Scenario:Glyoxylate bypass/AcetylCoA and Oxaloacetate to Succinate and Glyoxy
- H2O + cis-2-Methylaconitate <-> Methylisocitrate in the cytosol. (2S,3R)-3-Hydroxybutane-1,2,3-tricarboxylate hydro-lyase (EC 4.2.1.99), encoded by acnB [PA1787]. PROTEIN_ASSOCIATION: AcnB
PROTEIN_CLASS: 4.2.1.99
SOURCE: Opt208964
DGR: 0.91
DGR_ERROR: 1.11
KEGG: R04425
METACYC: 4.2.1.99-RXN.c
BIGG: MICITD|MICITDr|MICITH
IMO1056: null
KEGG_PATHWAY: Propanoate metabolism
METACYC_PATHWAY: CARBOXYLATES-DEG|Degradation|Methyl-Citrate-Cycle|PWY-5747|PWY0-42|Propionate-Degradation
MODELSEED_PATHWAY: Scenario:Methylcitrate cycle/PropanoylCoA to Succinate;Scenario:Methylcitrate cycle/Propanoate to PropanoylCoA
REFERENCES: null
- ATP + CoA + Itaconate -> ADP + Phosphate + Itaconyl-CoA in the cytosol. Itaconate:CoA ligase (ADP-forming) (EC 6.2.1.5), encoded by sucC [PA1588] and sucD [PA1589]. PROTEIN_ASSOCIATION: SucC and SucD
PROTEIN_CLASS: 6.2.1.5
SOURCE: Curation
DGR: -1.06
DGR_ERROR: 1.21
KEGG: R02404
METACYC: null
BIGG: null
IMO1056: null
KEGG_PATHWAY: C5-Branched dibasic acid metabolism
METACYC_PATHWAY: null
MODELSEED_PATHWAY: null
REFERENCES: null